Phenylalanine metabolism in an organism or community that the file does not name
Subsystem of iCBI665 (EarthToMooney/scRBA), a genome-scale metabolic model of an organism or community that the file does not name. It holds 5 reactions and 5 genes.
The model file names no subsystems; reactions are grouped by the subsystem or pathway that their identifiers have in BiGG, VMH, KEGG or MetaCyc, so a group may be only a fragment of its pathway.

reaction | equation | compartment | EC | gene rule | PMID
N-Benzoylglycine amidohydrolase | Glycine + Benzoate => H2O + Hippurate | cytosol_0 | 3.5.1.32 | CLO1313_RS13875_CDS_1 [CLO1313_RS13875] | -
S-Adenosyl-L-methionine:caffeoyl-CoA 3-O-methyltransferase | S Adenosyl L methionine + Caffeoyl CoA <=> H plus + S Adenosyl homocysteine + Feruloyl CoA | cytosol_0 | 2.1.1.104 | CLO1313_RS06135_CDS_1 [CLO1313_RS06135] | -
phenylpropanoate:NAD+ delta2-oxidoreductase | H plus + NADH + E Cinnamate <=> NAD + Phenylpropanoate | cytosol_0 | 1.3.1.31 | CLO1313_RS02780_CDS_1 [CLO1313_RS02780] | -
(3S)-3-hydroxyacyl-CoA hydro-lyase | H2O + 5-Carboxy-2-pentenoyl-CoA <=> H plus + 3S 3 Hydroxyadipyl CoA | cytosol_0 | 4.2.1.17 | CLO1313_RS11745_CDS_1 [CLO1313_RS11745] | -
L-phenylalanine ammonia-lyase (trans-cinnamate-forming) | L Phenylalanine => NH3 + E Cinnamate | cytosol_0 | 4.3.1.24, 4.3.1.25 | Unknown [U] | -